Biosynthesis of ansamycins in Pseudomonas putida KT2440
Subsystem of RA5 (SystemsBioinformatics/pub-data), a genome-scale metabolic model of Pseudomonas putida KT2440. It holds 3 reactions and 2 genes.

1. sedoheptulose-7-phosphate:D-glyceraldehyde-3-phosphate glycolaldehydetransferase; (R06590), EC 2.2.1.1
   D-Ribose 5-phosphate + Aminofructose 6-phosphate <=> Sedoheptulose 7-phosphate + Iminoerythrose 4-phosphate  (system)
   Genes: PP_4965

2. carbamoyl-phosphate:20-O-methyl-19-chloroproansamitocin carbamoyltransferase (R09853), EC 2.1.3.-
   Carbamoyl phosphate + 20-O-Methyl-19-chloroproansamitocin <=> Orthophosphate + N-Demethyl-desepoxymaytansinol  (system)
   Genes: PP_4944

3. carbamoyl-phosphate:ansamitocinoside-P-3 carbamoyltransferase (R09858), EC 2.1.3.-
   Carbamoyl phosphate + Ansamitocinoside P-3 <=> Orthophosphate + 4''-O-Carbamoyl ansamitocinoside P-3  (system)
   Genes: PP_4944

Genes: PP_4965, PP_4944